1261058.4 (emmamglass/bacterialvaginosis_interactions): Streptomycin biosynthesis
Organism: Gardnerella vaginalis JCP7276
6 reactions and 11 genes.
The model file names no subsystems; reactions are grouped by the subsystem or pathway that their identifiers have in BiGG, VMH, KEGG or MetaCyc, so a group may be only a fragment of its pathway.
The model names genes by KEGG entries, such as pmo:Pmob_0855. These are probably homologs, not this organism's own genes.

reaction | equation | compartment | EC | gene rule | PMID
rxn34232_c: Hexokinase | D-Glucose + ATP <-> D-glucose-6-phosphate + ADP + H+ | cytosol | 2.7.1.1, 2.7.1.2 | pmo:Pmob_0855 or art:Arth_0580 or cazo:G3A45_06055 or gvh:HMPREF9231_0053 or gvg:HMPREF0421_20897 or tto:Thethe_01622 | -
rxn33715_c: Dttp:Alpha-D-Glucose-1-Phosphate Thymidylyltransferase | Glucose-1-phosphate + TTP <-> dTDPglucose + PPi | cytosol | 2.7.7.24 | gvg:HMPREF0421_20399 | -
rxn33182_c: Dtdp-Glucose 4,6-Dehydratase | dTDPglucose -> H2O + dTDP-4-oxo-6-deoxy-D-glucose | cytosol | 4.2.1.46 | gvg:HMPREF0421_20401 | -
rxn02000_c: dTDP-4-dehydro-6-deoxy-D-glucose 3,5-epimerase | dTDP-4-oxo-6-deoxy-D-glucose <-> dTDP-4-oxo-L-rhamnose | cytosol | 5.1.3.13 | mhos:CXR34_13810 | -
rxn38174_c: 1D-myo-inositol-3-phosphate lyase (isomerizing) | 6-O-phosphonato-alpha-D-glucopyranose -> Inositol 3-phosphate | cytosol | 5.5.1.4 | gvh:HMPREF9231_1287 | -
rxn28001_c: Myo-Inositol-1(Or 4)-Monophosphatase | Inositol 3-phosphate + H2O -> Phosphate + L-Inositol | cytosol | 3.1.3.25 | gvg:HMPREF0421_20796 | -

Genes: pmo:Pmob_0855, art:Arth_0580, cazo:G3A45_06055, gvh:HMPREF9231_0053, gvg:HMPREF0421_20897, tto:Thethe_01622, gvg:HMPREF0421_20399, gvg:HMPREF0421_20796, gvh:HMPREF9231_1287, mhos:CXR34_13810, gvg:HMPREF0421_20401